One subsystem of AGORA2 Escherichia coli p0305293 12, a genome-scale metabolic model of Escherichia coli p0305293 12, version 2.01: 1143 reactions (part 3 of 6).

450. Glucuronate transport in via proton symport Etravarine Dihydroxylated Glucuronide, periplasmatic
   Etravarine Dihydroxylated Glucuronide [periplasm] + proton [periplasm] => Etravarine Dihydroxylated Glucuronide [cytosol] + proton [cytosol]

451. beta-glucuronidase reaction product export Etravarine Dihydroxylated (M4  M5  M6), periplasmatic
   Etravarine Dihydroxylated (M4, M5, M6) [cytosol] => Etravarine Dihydroxylated (M4, M5, M6) [periplasm]

452. Etravarine Dihydroxylated (M4, M5, M6) diffusion extracellular to periplasm
   Etravarine Dihydroxylated (M4, M5, M6) [extracellular space] <=> Etravarine Dihydroxylated (M4, M5, M6) [periplasm]

453. Dihydroxyvoriconazole Glucuronide diffusion extracellular to periplasm
   Dihydroxyvoriconazole Glucuronide [extracellular space] <=> Dihydroxyvoriconazole Glucuronide [periplasm]

454. Glucuronate transport in via proton symport Dihydroxyvoriconazole Glucuronide, periplasmatic
   Dihydroxyvoriconazole Glucuronide [periplasm] + proton [periplasm] => Dihydroxyvoriconazole Glucuronide [cytosol] + proton [cytosol]

455. beta-glucuronidase reaction product export Dihydroxyvoriconazole, periplasmatic
   Dihydroxyvoriconazole [cytosol] => Dihydroxyvoriconazole [periplasm]

456. Dihydroxyvoriconazole diffusion extracellular to periplasm
   Dihydroxyvoriconazole [extracellular space] <=> Dihydroxyvoriconazole [periplasm]

457. 2-deoxy-D-ribose diffusion extracellular to periplasm
   2-deoxy-D-ribose [extracellular space] <=> 2-deoxy-D-ribose [periplasm]

458. Deoxyribose transport via ABC system, periplasmatic
   ATP [cytosol] + 2-deoxy-D-ribose [periplasm] + Water [cytosol] => ADP [cytosol] + 2-deoxy-D-ribose [cytosol] + proton [cytosol] + hydrogenphosphate [cytosol]

459. Deoxyuridine diffusion extracellular to periplasm
   Deoxyuridine [extracellular space] <=> Deoxyuridine [periplasm]

460. deoxyuridine transport in via proton symport, periplasmatic
   Deoxyuridine [periplasm] + proton [periplasm] => Deoxyuridine [cytosol] + proton [cytosol]

461. Dextrorphan O-Glucuronide diffusion extracellular to periplasm
   Dextrorphan O-Glucuronide [extracellular space] <=> Dextrorphan O-Glucuronide [periplasm]

462. Glucuronate transport in via proton symport Dextrorphan O-Glucuronide, periplasmatic
   Dextrorphan O-Glucuronide [periplasm] + proton [periplasm] => Dextrorphan O-Glucuronide [cytosol] + proton [cytosol]

463. beta-glucuronidase reaction product export Dextrorphan, periplasmatic
   Dextrorphan [cytosol] => Dextrorphan [periplasm]

464. Dextrorphan diffusion extracellular to periplasm
   Dextrorphan [extracellular space] <=> Dextrorphan [periplasm]

465. Efavirenz Glucuronide diffusion extracellular to periplasm
   Efavirenz Glucuronide [extracellular space] <=> Efavirenz Glucuronide [periplasm]

466. Glucuronate transport in via proton symport Efavirenz Glucuronide, periplasmatic
   Efavirenz Glucuronide [periplasm] + proton [periplasm] => Efavirenz Glucuronide [cytosol] + proton [cytosol]

467. beta-glucuronidase reaction product export Efavirenz, periplasmatic
   Efavirenz [cytosol] => Efavirenz [periplasm]

468. Efavirenz diffusion extracellular to periplasm
   Efavirenz [extracellular space] <=> Efavirenz [periplasm]

469. Eltrombopag Glucuronide (M2) diffusion extracellular to periplasm
   Eltrombopag Glucuronide (M2) [extracellular space] <=> Eltrombopag Glucuronide (M2) [periplasm]

470. Glucuronate transport in via proton symport Eltrombopag Glucuronide (M2), periplasmatic
   Eltrombopag Glucuronide (M2) [periplasm] + proton [periplasm] => Eltrombopag Glucuronide (M2) [cytosol] + proton [cytosol]

471. Eltrombopag M3 (Glucuronide Conjugate) diffusion extracellular to periplasm
   Eltrombopag M3 (Glucuronide Conjugate) [extracellular space] <=> Eltrombopag M3 (Glucuronide Conjugate) [periplasm]

472. Glucuronate transport in via proton symport Eltrombopag M3 (Glucuronide Conjugate), periplasmatic
   Eltrombopag M3 (Glucuronide Conjugate) [periplasm] + proton [periplasm] => Eltrombopag M3 (Glucuronide Conjugate) [cytosol] + proton [cytosol]

473. Eltrombopag M4 (Glucuronide Conjugate) diffusion extracellular to periplasm
   Eltrombopag M4 (Glucuronide Conjugate) [extracellular space] <=> Eltrombopag M4 (Glucuronide Conjugate) [periplasm]

474. Glucuronate transport in via proton symport Eltrombopag M4 (Glucuronide Conjugate), periplasmatic
   Eltrombopag M4 (Glucuronide Conjugate) [periplasm] + proton [periplasm] => Eltrombopag M4 (Glucuronide Conjugate) [cytosol] + proton [cytosol]

475. beta-glucuronidase reaction product export Eltrombopag, periplasmatic
   Eltrombopag [cytosol] => Eltrombopag [periplasm]

476. Eltrombopag diffusion extracellular to periplasm
   Eltrombopag [extracellular space] <=> Eltrombopag [periplasm]

477. 17beta-estradiol 3-glucosiduronic acid diffusion extracellular to periplasm
   17beta-estradiol 3-glucosiduronic acid [extracellular space] <=> 17beta-estradiol 3-glucosiduronic acid [periplasm]

478. Glucuronate transport in via proton symport estradiol-17-glucuronide, periplasmatic
   17beta-estradiol 3-glucosiduronic acid [periplasm] + proton [periplasm] => 17beta-estradiol 3-glucosiduronic acid [cytosol] + proton [cytosol]

479. beta-glucuronidase reaction product export estradiol, periplasmatic
   Estradiol c [cytosol] => Estradiol c [periplasm]

480. estradiol diffusion extracellular to periplasm
   Estradiol c [extracellular space] <=> Estradiol c [periplasm]

481. 16-Glucuronide-estriol diffusion extracellular to periplasm
   16-Glucuronide-estriol [extracellular space] <=> 16-Glucuronide-estriol [periplasm]

482. Glucuronate transport in via proton symport estriol-16-glucuronide, periplasmatic
   16-Glucuronide-estriol [periplasm] + proton [periplasm] => 16-Glucuronide-estriol [cytosol] + proton [cytosol]

483. beta-glucuronidase reaction product export estriol, periplasmatic
   Estriol c [cytosol] => Estriol c [periplasm]

484. estriol diffusion extracellular to periplasm
   Estriol c [extracellular space] <=> Estriol c [periplasm]

485. estrone 3-glucosiduronic acid diffusion extracellular to periplasm
   estrone 3-glucosiduronic acid [extracellular space] <=> estrone 3-glucosiduronic acid [periplasm]

486. Glucuronate transport in via proton symport Estrone-3-glucuronide, periplasmatic
   estrone 3-glucosiduronic acid [periplasm] + proton [periplasm] => estrone 3-glucosiduronic acid [cytosol] + proton [cytosol]

487. estrone diffusion extracellular to periplasm
   Estrone cytosol [extracellular space] <=> Estrone cytosol [periplasm]

488. beta-glucuronidase reaction product export estrone, periplasmatic
   Estrone cytosol [cytosol] => Estrone cytosol [periplasm]

489. etha[c] diffusion extracellular to periplasm
   Ethanolamine [extracellular space] <=> Ethanolamine [periplasm]

490. Ethanolamine transport in via proton symport, periplasmatic
   Ethanolamine [periplasm] + proton [periplasm] => Ethanolamine [cytosol] + proton [cytosol]

491. ethanesulfonate diffusion extracellular to periplasm
   ethanesulfonate [extracellular space] <=> ethanesulfonate [periplasm]

492. ethanesulfonate transport via ABC system, periplasmatic
   ATP [cytosol] + ethanesulfonate [periplasm] + Water [cytosol] => ADP [cytosol] + ethanesulfonate [cytosol] + proton [cytosol] + hydrogenphosphate [cytosol]

493. ethanol diffusion extracellular to periplasm
   Ethanol [extracellular space] <=> Ethanol [periplasm]

494. ethanol reversible transport via proton symport, periplasmatic
   Ethanol [periplasm] + proton [periplasm] <=> Ethanol [cytosol] + proton [cytosol]

495. Ezetimibe Glucuronide diffusion extracellular to periplasm
   Ezetimibe Glucuronide [extracellular space] <=> Ezetimibe Glucuronide [periplasm]

496. Glucuronate transport in via proton symport Ezetimibe Glucuronide, periplasmatic
   Ezetimibe Glucuronide [periplasm] + proton [periplasm] => Ezetimibe Glucuronide [cytosol] + proton [cytosol]

497. beta-glucuronidase reaction product export Ezetimibe, periplasmatic
   Ezetimibe [cytosol] => Ezetimibe [periplasm]

498. Ezetimibe diffusion extracellular to periplasm
   Ezetimibe [extracellular space] <=> Ezetimibe [periplasm]

499. formaldehyde diffusion extracellular to periplasm
   formaldehyde [extracellular space] <=> formaldehyde [periplasm]

500. Free Diffusion, periplasmatic
   formaldehyde [periplasm] <=> formaldehyde [cytosol]

501. 5-Fluorocytosine diffusion extracellular to periplasm
   5-Fluorocytosine [extracellular space] <=> 5-Fluorocytosine [periplasm]

502. 5-fluorocytosine transport via Faciliated Diffusion, periplasmatic
   5-Fluorocytosine [periplasm] <=> 5-Fluorocytosine [cytosol]

503. Fe2+ diffusion extracellular to periplasm
   Fe2+ [extracellular space] <=> Fe2+ [periplasm]

504. iron (II) transport via ABC system, periplasmatic
   ATP [cytosol] + Fe2+ [periplasm] + Water [cytosol] => ADP [cytosol] + Fe2+ [cytosol] + proton [cytosol] + hydrogenphosphate [cytosol]

505. Fe3+ diffusion extracellular to periplasm
   Fe3+ [extracellular space] <=> Fe3+ [periplasm]

506. iron (III) transport via ABC system, periplasmatic, EC 3.6.3.30
   ATP [cytosol] + Fe3+ [periplasm] + Water [cytosol] => ADP [cytosol] + Fe3+ [cytosol] + proton [cytosol] + hydrogenphosphate [cytosol]

507. iron III transport, periplasmatic
   Fe3+ [periplasm] => Fe3+ [cytosol]

508. Ferrichrome diffusion extracellular to periplasm
   Ferrichrome [extracellular space] <=> Ferrichrome [periplasm]

509. Ferrichrome transport via ABC module, periplasmatic, EC 3.6.3.34
   ATP [cytosol] + Ferrichrome [periplasm] + Water [cytosol] => ADP [cytosol] + Ferrichrome [cytosol] + proton [cytosol] + hydrogenphosphate [cytosol]

510. Folate secretion, periplasmatic
   Folate [cytosol] => Folate [periplasm]

511. Folate diffusion extracellular to periplasm
   Folate [extracellular space] <=> Folate [periplasm]

512. Formate diffusion extracellular to periplasm
   Formate [extracellular space] <=> Formate [periplasm]

513. formate transport via diffusion, periplasmatic
   Formate [periplasm] <=> Formate [cytosol]

514. D-Fructuronate diffusion extracellular to periplasm
   D-Fructuronate [extracellular space] <=> D-Fructuronate [periplasm]

515. D-fructuronate transport via proton symport, reversible, periplasmatic
   D-Fructuronate [periplasm] + proton [periplasm] <=> D-Fructuronate [cytosol] + proton [cytosol]

516. D-Fructose diffusion extracellular to periplasm
   D-Fructose [extracellular space] <=> D-Fructose [periplasm]

517. D-fructose transport via PEP:Pyr PTS, periplasmatic
   D-Fructose [periplasm] + Phosphoenolpyruvate [cytosol] => D-Fructose 1-phosphate [cytosol] + Pyruvate [cytosol]

518. L-Fucose 1-phosphate diffusion extracellular to periplasm
   L-Fucose 1-phosphate [extracellular space] <=> L-Fucose 1-phosphate [periplasm]

519. Fucose 1-phosphate transport via phosphate antiport, periplasmatic
   L-Fucose 1-phosphate [periplasm] + 2 hydrogenphosphate [cytosol] <=> L-Fucose 1-phosphate [cytosol] + 2 hydrogenphosphate [periplasm]

520. Fumarate diffusion extracellular to periplasm
   Fumarate [extracellular space] <=> Fumarate [periplasm]

521. Fumarate transport via proton symport (2 H), periplasmatic
   Fumarate [periplasm] + 2 proton [periplasm] => Fumarate [cytosol] + 2 proton [cytosol]

522. Fumarate transport via diffusion, periplasmatic
   Fumarate [cytosol] <=> Fumarate [periplasm]

523. fumarate irreversible transport via symport, periplasmatic
   Fumarate [periplasm] + proton [periplasm] => Fumarate [cytosol] + proton [cytosol]

524. fluvstatin-glucuronide diffusion extracellular to periplasm
   fluvstatin-glucuronide [extracellular space] <=> fluvstatin-glucuronide [periplasm]

525. Glucuronate transport in via proton symport fluvstatin-glucuronide, periplasmatic
   fluvstatin-glucuronide [periplasm] + proton [periplasm] => fluvstatin-glucuronide [cytosol] + proton [cytosol]

526. des-isopropyl-dihydro-fluvastatin-tetranor-glucuronide diffusion extracellular to periplasm
   des-isopropyl-dihydro-fluvastatin-tetranor-glucuronide [extracellular space] <=> des-isopropyl-dihydro-fluvastatin-tetranor-glucuronide [periplasm]

527. Glucuronate transport in via proton symport des-isopropyl-dihydro-fluvastatin-tetranor-glucuronide, periplasmatic
   des-isopropyl-dihydro-fluvastatin-tetranor-glucuronide [periplasm] + proton [periplasm] => des-isopropyl-dihydro-fluvastatin-tetranor-glucuronide [cytosol] + proton [cytosol]

528. beta-glucuronidase reaction product export des-isopropyl-dihydro-fluvastatin-tetranor, periplasmatic
   des-isopropyl-dihydro-fluvastatin-tetranor [cytosol] => des-isopropyl-dihydro-fluvastatin-tetranor [periplasm]

529. des-isopropyl-dihydro-fluvastatin-tetranor diffusion extracellular to periplasm
   des-isopropyl-dihydro-fluvastatin-tetranor [extracellular space] <=> des-isopropyl-dihydro-fluvastatin-tetranor [periplasm]

530. beta-glucuronidase reaction product export fluvastatin, periplasmatic
   fluvastatin [cytosol] => fluvastatin [periplasm]

531. fluvastatin diffusion extracellular to periplasm
   fluvastatin [extracellular space] <=> fluvastatin [periplasm]

532. D-Glucose 6-phosphate diffusion extracellular to periplasm
   D-Glucose 6-phosphate [extracellular space] <=> D-Glucose 6-phosphate [periplasm]

533. Glucose-6-phosphate transport via phosphate antiport, periplasmatic
   D-Glucose 6-phosphate [periplasm] + 2 hydrogenphosphate [cytosol] => D-Glucose 6-phosphate [cytosol] + 2 hydrogenphosphate [periplasm]

534. D-Galactonate diffusion extracellular to periplasm
   D-Galactonate [extracellular space] <=> D-Galactonate [periplasm]

535. D-galactonate transport via proton symport, reversible, periplasmatic
   D-Galactonate [periplasm] + proton [periplasm] <=> D-Galactonate [cytosol] + proton [cytosol]

536. D-Galactarate diffusion extracellular to periplasm
   D-Galactarate [extracellular space] <=> D-Galactarate [periplasm]

537. galactarate transport in via proton symport, periplasmatic
   D-Galactarate [periplasm] + proton [periplasm] <=> D-Galactarate [cytosol] + proton [cytosol]

538. galactitol diffusion extracellular to periplasm
   galactitol [extracellular space] <=> galactitol [periplasm]

539. Galactitol transport via PEP:Pyr PTS, periplasmatic
   galactitol [periplasm] + Phosphoenolpyruvate [cytosol] => Galactitol 1-phosphate [cytosol] + Pyruvate [cytosol]

540. galacturonate transport in via proton symport, periplasmatic
   D-Galacturonate [cytosol] + proton [cytosol] <=> D-Galacturonate [periplasm] + proton [periplasm]

541. D-Galacturonate diffusion extracellular to periplasm
   D-Galacturonate [extracellular space] <=> D-Galacturonate [periplasm]

542. D-Galactose diffusion extracellular to periplasm
   D-Galactose [extracellular space] <=> D-Galactose [periplasm]

543. D-galactose transport via ABC system, periplasmatic, EC 3.6.3.17
   ATP [cytosol] + D-Galactose [periplasm] + Water [cytosol] => ADP [cytosol] + D-Galactose [cytosol] + proton [cytosol] + hydrogenphosphate [cytosol]

544. Galactose Transport (Uniport), periplasmatic
   D-Galactose [periplasm] <=> D-Galactose [cytosol]

545. D-Galactose Transport via Proton Symport, periplasmatic
   D-Galactose [periplasm] + 2 proton [periplasm] => D-Galactose [cytosol] + 2 proton [cytosol]

546. D-Glucosamine diffusion extracellular to periplasm
   D-Glucosamine [extracellular space] <=> D-Glucosamine [periplasm]

547. D-glucosamine transport via PEP:Pyr PTS, periplasmatic
   D-Glucosamine [periplasm] + Phosphoenolpyruvate [cytosol] => D-Glucosamine 6-phosphate [cytosol] + Pyruvate [cytosol]

548. gamma-butyrobetaine transport, periplasmatic
   gamma-butyrobetaine [cytosol] => gamma-butyrobetaine [periplasm]

549. glucuronide-conjugate of 3-methoxy-acetaminophen diffusion extracellular to periplasm
   glucuronide-conjugate of 3-methoxy-acetaminophen [extracellular space] <=> glucuronide-conjugate of 3-methoxy-acetaminophen [periplasm]

550. Glucuronate transport in via proton symport glucuronide-conjugate of 3-methoxy-acetaminophen, periplasmatic
   glucuronide-conjugate of 3-methoxy-acetaminophen [periplasm] + proton [periplasm] => glucuronide-conjugate of 3-methoxy-acetaminophen [cytosol] + proton [cytosol]

551. D-gluconate diffusion extracellular to periplasm
   D-gluconate [extracellular space] <=> D-gluconate [periplasm]

552. D-gluconate transport via proton symport, reversible, periplasmatic
   D-gluconate [periplasm] + proton [periplasm] <=> D-gluconate [cytosol] + proton [cytosol]

553. D-glucarate(2-) diffusion extracellular to periplasm
   D-glucarate(2-) [extracellular space] <=> D-glucarate(2-) [periplasm]

554. glucarate transport in via proton symport, periplasmatic
   D-glucarate(2-) [periplasm] + proton [periplasm] <=> D-glucarate(2-) [cytosol] + proton [cytosol]

555. D-glucuronate diffusion extracellular to periplasm
   D-glucuronate [extracellular space] <=> D-glucuronate [periplasm]

556. glucuronate transport in via proton symport, periplasmatic
   D-glucuronate [periplasm] + proton [periplasm] <=> D-glucuronate [cytosol] + proton [cytosol]

557. D-glucose diffusion extracellular to periplasm
   D-glucose [extracellular space] <=> D-glucose [periplasm]

558. D-glucose transport via ABC system, periplasmatic, EC 3.6.3.17
   ATP [cytosol] + D-glucose [periplasm] + Water [cytosol] => ADP [cytosol] + D-glucose [cytosol] + proton [cytosol] + hydrogenphosphate [cytosol]

559. D-glucose transport via PEP:Pyr PTS, periplasmatic
   D-glucose [periplasm] + Phosphoenolpyruvate [cytosol] => D-Glucose 6-phosphate [cytosol] + Pyruvate [cytosol]

560. L-glutamine diffusion extracellular to periplasm
   L-glutamine [extracellular space] <=> L-glutamine [periplasm]

561. L-glutamine transport via ABC system, periplasmatic, EC 3.6.3.21
   ATP [cytosol] + L-glutamine [periplasm] + Water [cytosol] => ADP [cytosol] + L-glutamine [cytosol] + proton [cytosol] + hydrogenphosphate [cytosol]

562. L-glutamine reversible transport via proton symport, periplasmatic
   L-glutamine [periplasm] + proton [periplasm] <=> L-glutamine [cytosol] + proton [cytosol]

563. Galantamine Glucuronide diffusion extracellular to periplasm
   Galantamine Glucuronide [extracellular space] <=> Galantamine Glucuronide [periplasm]

564. Glucuronate transport in via proton symport Galantamine Glucuronide, periplasmatic
   Galantamine Glucuronide [periplasm] + proton [periplasm] => Galantamine Glucuronide [cytosol] + proton [cytosol]

565. beta-glucuronidase reaction product export Galantamine, periplasmatic
   Galantamine [cytosol] => Galantamine [periplasm]

566. Galantamine diffusion extracellular to periplasm
   Galantamine [extracellular space] <=> Galantamine [periplasm]

567. L-glutamate diffusion extracellular to periplasm
   L-glutamate [extracellular space] <=> L-glutamate [periplasm]

568. L-glutamate transport via ABC system, periplasmatic, EC 3.6.3.21
   ATP [cytosol] + L-glutamate [periplasm] + Water [cytosol] => ADP [cytosol] + L-glutamate [cytosol] + proton [cytosol] + hydrogenphosphate [cytosol]

569. L-glutamate transport in via proton symport, periplasmatic
   L-glutamate [periplasm] + proton [periplasm] => L-glutamate [cytosol] + proton [cytosol]

570. Major Facilitator (Mfs) Tcdb:2.A.18.6.3, periplasmatic
   L-glutamate [periplasm] + Sodium [periplasm] => L-glutamate [cytosol] + Sodium [cytosol]

571. Glycyl-L-asparagine diffusion extracellular to periplasm
   Glycyl-L-asparagine [extracellular space] <=> Glycyl-L-asparagine [periplasm]

572. Glycyl-L-asparagine transport via ABC system, periplasmatic
   ATP [cytosol] + Glycyl-L-asparagine [periplasm] + Water [cytosol] => ADP [cytosol] + Glycyl-L-asparagine [cytosol] + proton [cytosol] + hydrogenphosphate [cytosol]

573. Glycyl-L-aspartate diffusion extracellular to periplasm
   Glycyl-L-aspartate [extracellular space] <=> Glycyl-L-aspartate [periplasm]

574. Glycyl-L-aspartate transport via ABC system, periplasmatic
   ATP [cytosol] + Glycyl-L-aspartate [periplasm] + Water [cytosol] => ADP [cytosol] + Glycyl-L-aspartate [cytosol] + proton [cytosol] + hydrogenphosphate [cytosol]

575. glycine betaine diffusion extracellular to periplasm
   glycine betaine [extracellular space] <=> glycine betaine [periplasm]

576. Glycine betaine transport via ABC system, periplasmatic
   ATP [cytosol] + glycine betaine [periplasm] + Water [cytosol] => ADP [cytosol] + glycine betaine [cytosol] + proton [cytosol] + hydrogenphosphate [cytosol]

577. Glycine betaine transport via proton symport, reversible, periplasmatic
   glycine betaine [periplasm] + proton [periplasm] <=> glycine betaine [cytosol] + proton [cytosol]

578. Glycerol 3-phosphate diffusion extracellular to periplasm
   Glycerol 3-phosphate [extracellular space] <=> Glycerol 3-phosphate [periplasm]

579. sn-Glycerol 3-phosphate transport via ABC system, periplasmatic, EC 3.6.3.20
   ATP [cytosol] + Glycerol 3-phosphate [periplasm] + Water [cytosol] => ADP [cytosol] + Glycerol 3-phosphate [cytosol] + proton [cytosol] + hydrogenphosphate [cytosol]

580. glycerol-3-phosphate transport in via proton symport irreversible, periplasmatic
   Glycerol 3-phosphate [periplasm] + proton [periplasm] => Glycerol 3-phosphate [cytosol] + proton [cytosol]

581. glycolate diffusion extracellular to periplasm
   glycolate [extracellular space] <=> glycolate [periplasm]

582. glycolate transport via proton symport, reversible, periplasmatic
   glycolate [periplasm] + proton [periplasm] <=> glycolate [cytosol] + proton [cytosol]

583. Gly-Cys diffusion extracellular to periplasm
   Gly-Cys [extracellular space] <=> Gly-Cys [periplasm]

584. Gly-Cys ABC transporter, periplasmatic
   ATP [cytosol] + Gly-Cys [periplasm] + Water [cytosol] => ADP [cytosol] + Gly-Cys [cytosol] + proton [cytosol] + hydrogenphosphate [cytosol]

585. Glycerol diffusion extracellular to periplasm
   Glycerol [extracellular space] <=> Glycerol [periplasm]

586. Glycerol Transport via Channel, periplasmatic
   Glycerol [cytosol] <=> Glycerol [periplasm]

587. Glycyl-L-glutamine diffusion extracellular to periplasm
   Glycyl-L-glutamine [extracellular space] <=> Glycyl-L-glutamine [periplasm]

588. Glycyl-L-glutamine transport via ABC system, periplasmatic
   ATP [cytosol] + Glycyl-L-glutamine [periplasm] + Water [cytosol] => ADP [cytosol] + Glycyl-L-glutamine [cytosol] + proton [cytosol] + hydrogenphosphate [cytosol]

589. Glycyl-L-glutamate diffusion extracellular to periplasm
   Glycyl-L-glutamate [extracellular space] <=> Glycyl-L-glutamate [periplasm]

590. Glycyl-L-glutamate transport via ABC system, periplasmatic
   ATP [cytosol] + Glycyl-L-glutamate [periplasm] + Water [cytosol] => ADP [cytosol] + Glycyl-L-glutamate [cytosol] + proton [cytosol] + hydrogenphosphate [cytosol]

591. Glycylleucine diffusion extracellular to periplasm
   Glycylleucine [extracellular space] <=> Glycylleucine [periplasm]

592. Transport of Glycylleucine by the Apical Pept1 Amino Acid Transporters, periplasmatic
   Glycylleucine [periplasm] + proton [periplasm] => Glycylleucine [cytosol] + proton [cytosol]

593. Glycyl-L-methionine diffusion extracellular to periplasm
   Glycyl-L-methionine [extracellular space] <=> Glycyl-L-methionine [periplasm]

594. Glycyl-L-methionine transport via ABC system, periplasmatic
   ATP [cytosol] + Glycyl-L-methionine [periplasm] + Water [cytosol] => ADP [cytosol] + Glycyl-L-methionine [cytosol] + proton [cytosol] + hydrogenphosphate [cytosol]

595. Glycylphenylalanine diffusion extracellular to periplasm
   Glycylphenylalanine [extracellular space] <=> Glycylphenylalanine [periplasm]

596. Glycyl-L-phenylalanine transport via ABC system, periplasmatic
   ATP [cytosol] + Glycylphenylalanine [periplasm] + Water [cytosol] => ADP [cytosol] + Glycylphenylalanine [cytosol] + proton [cytosol] + hydrogenphosphate [cytosol]

597. Glycylproline diffusion extracellular to periplasm
   Glycylproline [extracellular space] <=> Glycylproline [periplasm]

598. Glycyl-L-proline transport via ABC system, periplasmatic
   ATP [cytosol] + Glycylproline [periplasm] + Water [cytosol] => ADP [cytosol] + Glycylproline [cytosol] + proton [cytosol] + hydrogenphosphate [cytosol]

599. Glycyl-L-tyrosine diffusion extracellular to periplasm
   Glycyl-L-tyrosine [extracellular space] <=> Glycyl-L-tyrosine [periplasm]

600. Glycyl-L-tyrosine transport via ABC system, periplasmatic
   ATP [cytosol] + Glycyl-L-tyrosine [periplasm] + Water [cytosol] => ADP [cytosol] + Glycyl-L-tyrosine [cytosol] + proton [cytosol] + hydrogenphosphate [cytosol]

601. Glycine diffusion extracellular to periplasm
   Glycine [extracellular space] <=> Glycine [periplasm]

602. Glycine Reversible Transport via Proton Symport, periplasmatic
   Glycine [periplasm] + proton [periplasm] <=> Glycine [cytosol] + proton [cytosol]

603. Gemfibrozil 1-O-Beta-Glucuronide diffusion extracellular to periplasm
   Gemfibrozil 1-O-Beta-Glucuronide [extracellular space] <=> Gemfibrozil 1-O-Beta-Glucuronide [periplasm]

604. Glucuronate transport in via proton symport Gemfibrozil 1-O-Beta-Glucuronide, periplasmatic
   Gemfibrozil 1-O-Beta-Glucuronide [periplasm] + proton [periplasm] => Gemfibrozil 1-O-Beta-Glucuronide [cytosol] + proton [cytosol]

605. M3 Glucuronide diffusion extracellular to periplasm
   M3 Glucuronide [extracellular space] <=> M3 Glucuronide [periplasm]

606. Glucuronate transport in via proton symport M3 Glucuronide, periplasmatic
   M3 Glucuronide [periplasm] + proton [periplasm] => M3 Glucuronide [cytosol] + proton [cytosol]

607. beta-glucuronidase reaction product export Gemfibrozil M3 (Benzoic Acid Metabolite), periplasmatic
   Gemfibrozil M3 (Benzoic Acid Metabolite) [cytosol] => Gemfibrozil M3 (Benzoic Acid Metabolite) [periplasm]

608. Gemfibrozil M3 (Benzoic Acid Metabolite) diffusion extracellular to periplasm
   Gemfibrozil M3 (Benzoic Acid Metabolite) [extracellular space] <=> Gemfibrozil M3 (Benzoic Acid Metabolite) [periplasm]

609. M2 Glucuronide diffusion extracellular to periplasm
   M2 Glucuronide [extracellular space] <=> M2 Glucuronide [periplasm]

610. Glucuronate transport in via proton symport M2 Glucuronide, periplasmatic
   M2 Glucuronide [periplasm] + proton [periplasm] => M2 Glucuronide [cytosol] + proton [cytosol]

611. beta-glucuronidase reaction product export Gemfibrozil M2 (Benzyl Alcohol Metabolite), periplasmatic
   Gemfibrozil M2 (Benzyl Alcohol Metabolite) [cytosol] => Gemfibrozil M2 (Benzyl Alcohol Metabolite) [periplasm]

612. Gemfibrozil M2 (Benzyl Alcohol Metabolite) diffusion extracellular to periplasm
   Gemfibrozil M2 (Benzyl Alcohol Metabolite) [extracellular space] <=> Gemfibrozil M2 (Benzyl Alcohol Metabolite) [periplasm]

613. M1 Glucuronide diffusion extracellular to periplasm
   M1 Glucuronide [extracellular space] <=> M1 Glucuronide [periplasm]

614. Glucuronate transport in via proton symport M1 Glucuronide, periplasmatic
   M1 Glucuronide [periplasm] + proton [periplasm] => M1 Glucuronide [cytosol] + proton [cytosol]

615. beta-glucuronidase reaction product export Gemfibrozil M1 (4-Ring Hydroxylated Metabolite), periplasmatic
   Gemfibrozil M1 (4-Ring Hydroxylated Metabolite) [cytosol] => Gemfibrozil M1 (4-Ring Hydroxylated Metabolite) [periplasm]

616. Gemfibrozil M1 (4-Ring Hydroxylated Metabolite) diffusion extracellular to periplasm
   Gemfibrozil M1 (4-Ring Hydroxylated Metabolite) [extracellular space] <=> Gemfibrozil M1 (4-Ring Hydroxylated Metabolite) [periplasm]

617. beta-glucuronidase reaction product export Gemfibrozil, periplasmatic
   Gemfibrozil [cytosol] => Gemfibrozil [periplasm]

618. Gemfibrozil diffusion extracellular to periplasm
   Gemfibrozil [extracellular space] <=> Gemfibrozil [periplasm]

619. Guanosine diffusion extracellular to periplasm
   Guanosine [extracellular space] <=> Guanosine [periplasm]

620. Guanosine Transport in via Proton Symport Reversible, periplasmatic
   Guanosine [periplasm] + proton [periplasm] <=> Guanosine [cytosol] + proton [cytosol]

621. glucuronide-thiomethyl-acetaminophen conjugate diffusion extracellular to periplasm
   glucuronide-thiomethyl-acetaminophen conjugate [extracellular space] <=> glucuronide-thiomethyl-acetaminophen conjugate [periplasm]

622. Glucuronate transport in via proton symport glucuronide-thiomethyl-acetaminophen conjugate, periplasmatic
   glucuronide-thiomethyl-acetaminophen conjugate [periplasm] + proton [periplasm] => glucuronide-thiomethyl-acetaminophen conjugate [cytosol] + proton [cytosol]

623. Water diffusion extracellular to periplasm
   Water [extracellular space] <=> Water [periplasm]

624. H2O Transport via Diffusion, periplasmatic
   Water [periplasm] <=> Water [cytosol]

625. hydrogen transport, periplasmatic
   Hydrogen [cytosol] <=> Hydrogen [periplasm]

626. Hydrogen diffusion extracellular to periplasm
   Hydrogen [extracellular space] <=> Hydrogen [periplasm]

627. Hexadecanoate (n-C16:0) diffusion extracellular to periplasm
   Hexadecanoate (n-C16:0) [extracellular space] <=> Hexadecanoate (n-C16:0) [periplasm]

628. Hexadecanoate transport via proton symport, periplasmatic
   proton [periplasm] + Hexadecanoate (n-C16:0) [periplasm] => proton [cytosol] + Hexadecanoate (n-C16:0) [cytosol]

629. hexanesulfonate diffusion extracellular to periplasm
   hexanesulfonate [extracellular space] <=> hexanesulfonate [periplasm]

630. hexanesulfonate transport via ABC system, periplasmatic
   ATP [cytosol] + Water [cytosol] + hexanesulfonate [periplasm] => ADP [cytosol] + proton [cytosol] + hexanesulfonate [cytosol] + hydrogenphosphate [cytosol]

631. Mercury (Hg+2) ABC transporter, periplasmatic
   ATP [cytosol] + Water [cytosol] + Hg2+ [cytosol] => ADP [cytosol] + proton [cytosol] + Hg2+ [periplasm] + hydrogenphosphate [cytosol]

632. Hg2+ diffusion extracellular to periplasm
   Hg2+ [extracellular space] <=> Hg2+ [periplasm]

633. L-histidine diffusion extracellular to periplasm
   L-histidine [extracellular space] <=> L-histidine [periplasm]

634. L-histidine transport via ABC system, periplasmatic, EC 3.6.3.21
   ATP [cytosol] + Water [cytosol] + L-histidine [periplasm] => ADP [cytosol] + proton [cytosol] + L-histidine [cytosol] + hydrogenphosphate [cytosol]

635. L-histidine reversible transport via proton symport, periplasmatic
   proton [periplasm] + L-histidine [periplasm] <=> proton [cytosol] + L-histidine [cytosol]

636. Hesperetin 3,7-Diglucuronide diffusion extracellular to periplasm
   Hesperetin 3,7-Diglucuronide [extracellular space] <=> Hesperetin 3,7-Diglucuronide [periplasm]

637. Glucuronate transport in via proton symport Hesperetin 3 7-Diglucuronide, periplasmatic
   proton [periplasm] + Hesperetin 3,7-Diglucuronide [periplasm] => proton [cytosol] + Hesperetin 3,7-Diglucuronide [cytosol]

638. Hesperetin 3-O-Glucuronide 7-Sulfate diffusion extracellular to periplasm
   Hesperetin 3-O-Glucuronide 7-Sulfate [extracellular space] <=> Hesperetin 3-O-Glucuronide 7-Sulfate [periplasm]

639. Glucuronate transport in via proton symport Hesperetin 3-O-Glucuronide 7-Sulfate, periplasmatic
   proton [periplasm] + Hesperetin 3-O-Glucuronide 7-Sulfate [periplasm] => proton [cytosol] + Hesperetin 3-O-Glucuronide 7-Sulfate [cytosol]

640. Hesperetin 3-O-Glucuronide (Aglycone Of Hesperidin) diffusion extracellular to periplasm
   Hesperetin 3-O-Glucuronide (Aglycone Of Hesperidin) [extracellular space] <=> Hesperetin 3-O-Glucuronide (Aglycone Of Hesperidin) [periplasm]

641. Glucuronate transport in via proton symport Hesperetin 3-O-Glucuronide (Aglycone Of Hesperidin), periplasmatic
   proton [periplasm] + Hesperetin 3-O-Glucuronide (Aglycone Of Hesperidin) [periplasm] => proton [cytosol] + Hesperetin 3-O-Glucuronide (Aglycone Of Hesperidin) [cytosol]

642. beta-glucuronidase reaction product export Hesperetin 3-O-Glucuronide (Aglycone Of Hesperidin), periplasmatic
   Hesperetin 3-O-Glucuronide (Aglycone Of Hesperidin) [cytosol] => Hesperetin 3-O-Glucuronide (Aglycone Of Hesperidin) [periplasm]

643. beta-glucuronidase reaction product export Hesperetin 3-O-Sulfate, periplasmatic
   Hesperetin 3-O-Sulfate [cytosol] => Hesperetin 3-O-Sulfate [periplasm]

644. Hesperetin 3-O-Sulfate diffusion extracellular to periplasm
   Hesperetin 3-O-Sulfate [extracellular space] <=> Hesperetin 3-O-Sulfate [periplasm]

645. Hesperetin 7-O-Glucuronide 3-Sulfate diffusion extracellular to periplasm
   Hesperetin 7-O-Glucuronide 3-Sulfate [extracellular space] <=> Hesperetin 7-O-Glucuronide 3-Sulfate [periplasm]

646. Glucuronate transport in via proton symport Hesperetin 7-O-Glucuronide 3-Sulfate, periplasmatic
   proton [periplasm] + Hesperetin 7-O-Glucuronide 3-Sulfate [periplasm] => proton [cytosol] + Hesperetin 7-O-Glucuronide 3-Sulfate [cytosol]

647. Hesperetin 7-O-Glucuronide (Aglycone Of Hesperidin) diffusion extracellular to periplasm
   Hesperetin 7-O-Glucuronide (Aglycone Of Hesperidin) [extracellular space] <=> Hesperetin 7-O-Glucuronide (Aglycone Of Hesperidin) [periplasm]

648. Glucuronate transport in via proton symport Hesperetin 7-O-Glucuronide (Aglycone Of Hesperidin), periplasmatic
   proton [periplasm] + Hesperetin 7-O-Glucuronide (Aglycone Of Hesperidin) [periplasm] => proton [cytosol] + Hesperetin 7-O-Glucuronide (Aglycone Of Hesperidin) [cytosol]

649. beta-glucuronidase reaction product export Hesperetin 7-O-Glucuronide (Aglycone Of Hesperidin), periplasmatic
   Hesperetin 7-O-Glucuronide (Aglycone Of Hesperidin) [cytosol] => Hesperetin 7-O-Glucuronide (Aglycone Of Hesperidin) [periplasm]

650. beta-glucuronidase reaction product export Hesperetin 7-O-Sulfate, periplasmatic
   Hesperetin 7-O-Sulfate [cytosol] => Hesperetin 7-O-Sulfate [periplasm]

651. Hesperetin 7-O-Sulfate diffusion extracellular to periplasm
   Hesperetin 7-O-Sulfate [extracellular space] <=> Hesperetin 7-O-Sulfate [periplasm]

652. beta-glucuronidase reaction product export Hesperetin, periplasmatic
   Hesperetin [cytosol] => Hesperetin [periplasm]

653. Hesperetin diffusion extracellular to periplasm
   Hesperetin [extracellular space] <=> Hesperetin [periplasm]

654. Hypoxanthine diffusion extracellular to periplasm
   Hypoxanthine [extracellular space] <=> Hypoxanthine [periplasm]

655. Hypoxanthine transport irreversible, periplasmatic
   Hypoxanthine [periplasm] => Hypoxanthine [cytosol]

656. proton diffusion extracellular to periplasm
   proton [extracellular space] <=> proton [periplasm]

657. ibuprofen acyl glucuronide diffusion extracellular to periplasm
   ibuprofen acyl glucuronide [extracellular space] <=> ibuprofen acyl glucuronide [periplasm]

658. Glucuronate transport in via proton symport ibuprofen acyl glucuronide, periplasmatic
   proton [periplasm] + ibuprofen acyl glucuronide [periplasm] => proton [cytosol] + ibuprofen acyl glucuronide [cytosol]

659. beta-glucuronidase reaction product export ibuprofen-S, periplasmatic
   ibuprofen-S [cytosol] => ibuprofen-S [periplasm]

660. ibuprofen-S diffusion extracellular to periplasm
   ibuprofen-S [extracellular space] <=> ibuprofen-S [periplasm]

661. L-Idonate diffusion extracellular to periplasm
   L-Idonate [extracellular space] <=> L-Idonate [periplasm]

662. L-idonate transport via proton symport, reversible, periplasmatic, EC 3.6.3
   proton [periplasm] + L-Idonate [periplasm] <=> proton [cytosol] + L-Idonate [cytosol]

663. L-isoleucine diffusion extracellular to periplasm
   L-isoleucine [extracellular space] <=> L-isoleucine [periplasm]

664. L-isoleucine transport via ABC system, periplasmatic
   ATP [cytosol] + Water [cytosol] + L-isoleucine [periplasm] => ADP [cytosol] + proton [cytosol] + L-isoleucine [cytosol] + hydrogenphosphate [cytosol]

665. L-isoleucine reversible transport via proton symport, periplasmatic
   proton [periplasm] + L-isoleucine [periplasm] <=> proton [cytosol] + L-isoleucine [cytosol]

666. Indomethacin Glucuronide diffusion extracellular to periplasm
   Indomethacin Glucuronide [extracellular space] <=> Indomethacin Glucuronide [periplasm]

667. Glucuronate transport in via proton symport Indomethacin Glucuronide, periplasmatic
   proton [periplasm] + Indomethacin Glucuronide [periplasm] => proton [cytosol] + Indomethacin Glucuronide [cytosol]

668. beta-glucuronidase reaction product export Indomethacin, periplasmatic
   Indomethacin [cytosol] => Indomethacin [periplasm]

669. Indomethacin diffusion extracellular to periplasm
   Indomethacin [extracellular space] <=> Indomethacin [periplasm]

670. indole-3-acetate diffusion extracellular to periplasm
   indole-3-acetate [extracellular space] <=> indole-3-acetate [periplasm]

671. Indole-3-acetate transport in via proton symport reversible, periplasmatic
   proton [periplasm] + indole-3-acetate [periplasm] <=> proton [cytosol] + indole-3-acetate [cytosol]

672. Indole diffusion extracellular to periplasm
   Indole [extracellular space] <=> Indole [periplasm]

673. Indole transport via proton symport, reversible, periplasmatic
   proton [periplasm] + Indole [periplasm] <=> proton [cytosol] + Indole [cytosol]

674. Inosine diffusion extracellular to periplasm
   Inosine [extracellular space] <=> Inosine [periplasm]

675. Inosine Transport in via Proton Symport, Reversible, periplasmatic
   proton [periplasm] + Inosine [periplasm] <=> proton [cytosol] + Inosine [cytosol]

676. Indanyl Glucuronide M1 diffusion extracellular to periplasm
   Indanyl Glucuronide M1 [extracellular space] <=> Indanyl Glucuronide M1 [periplasm]

677. Glucuronate transport in via proton symport Indanyl Glucuronide M1, periplasmatic
   proton [periplasm] + Indanyl Glucuronide M1 [periplasm] => proton [cytosol] + Indanyl Glucuronide M1 [cytosol]

678. beta-glucuronidase reaction product export Indinavir, periplasmatic
   Indinavir [cytosol] => Indinavir [periplasm]

679. Indinavir diffusion extracellular to periplasm
   Indinavir [extracellular space] <=> Indinavir [periplasm]

680. Isethionic acid diffusion extracellular to periplasm
   Isethionic acid [extracellular space] <=> Isethionic acid [periplasm]

681. isethionate transport via ABC system, periplasmatic
   ATP [cytosol] + Water [cytosol] + Isethionic acid [periplasm] => ADP [cytosol] + proton [cytosol] + Isethionic acid [cytosol] + hydrogenphosphate [cytosol]

Subsystem: Transport, periplasmatic